S40_minglc_871_04-11-2021 (andreas-wagner-uzh/community-assembly-2022): Glycine, serine and threonine metabolism
Organism: an organism or community that the file does not name
6 reactions.
The model file names no subsystems; reactions are grouped by the subsystem or pathway that their identifiers have in BiGG, VMH, KEGG or MetaCyc, so a group may be only a fragment of its pathway.

1. L-Homoserine:NAD+ oxidoreductase
   NAD + hom-L <=> NADH + H+ + aspsa  (cytosol)

2. L-Serine hydro-lyase (adding homocysteine)
   L-Serine + H2S => H2O + L-Cysteine  (cytosol)

3. L-2-Amino-3-hydroxypropionic acid racemase
   L-Serine <=> ser-D  (cytosol)

4. L-Serine:glyoxylate aminotransferase
   glx + L-Serine <=> Glycine + hpyr  (cytosol)

5. Succinyl-CoA:glycine C-succinyl-transferase(decarboxylating)
   Glycine + Succinyl-CoA => CoA + CO2 + 5aop  (cytosol)

6. D-Glycerate-3-phosphate phosphohydrolase
   H2O + 3pg => Phosphate + glyc-R  (cytosol)